AGORA2 Streptococcus agalactiae MRI Z1 211: Peptide metabolism
Organism: Streptococcus agalactiae MRI Z1 211
18 reactions and 3 genes.

reaction | equation | compartment | EC | gene rule | PMID
ALAASP1c: Hydrolysis of L-alanyl-L-aspartate | L-alanyl-L-aspartate + H2O <=> L-alanine + L-aspartate | cytosol | 3.4.11.23 | (QOR44_RS04050 or SAG0159_RS117720) or SAG0159_RS113210 | -
ALAGLN1c: Hydrolysis of L-alanyl-L-glutamine | L-alanyl-L-glutamine + H2O <=> L-alanine + L-glutamine | cytosol | 3.4.11.23 | (QOR44_RS04050 or SAG0159_RS117720) or SAG0159_RS113210 | -
ALAGLU1c: Hydrolysis of L-alanyl-L-glutamate | L-alanyl-L-glutamate + H2O <=> L-alanine + L-glutamate | cytosol | 3.4.11.23 | (SAG0159_RS117720 or QOR44_RS04050) or SAG0159_RS113210 | -
ALAGLY1c: Hydrolysis of L-alanylglycine | L-alanylglycine + H2O <=> L-alanine + Glycine | cytosol | 3.4.11.23 | (SAG0159_RS117720 or QOR44_RS04050) or SAG0159_RS113210 | -
ALAHIS1c: Hydrolysis of L-alanyl-L-histidine | L-alanyl-L-histidine + H2O <=> L-alanine + L-histidine | cytosol | 3.4.11.23 | (QOR44_RS04050 or SAG0159_RS117720) or SAG0159_RS113210 | -
ALALEU1c: Hydrolysis of L-alanyl-L-leucine | L-alanyl-L-leucine + H2O <=> L-alanine + L-leucine | cytosol | 3.4.11.23 | (SAG0159_RS117720 or QOR44_RS04050) or SAG0159_RS113210 | -
ALATHR1c: Hydrolysis of L-alanyl-L-threonine | L-alanyl-L-threonine + H2O <=> L-alanine + L-threonine | cytosol | 3.4.11.23 | (QOR44_RS04050 or SAG0159_RS117720) or SAG0159_RS113210 | -
METALA1c: Hydrolysis of L-methionyl-L-alanine | H2O + L-methionyl-L-alanine <=> L-alanine + L-methionine | cytosol | 3.4.11.23 | (SAG0159_RS117720 or QOR44_RS04050) or SAG0159_RS113210 | -
GLYMET1c: Hydrolysis of Glycyl-L-methionine | Glycyl-L-methionine + H2O <=> Glycine + L-methionine | cytosol | 3.4.11.23 | (SAG0159_RS117720 or QOR44_RS04050) or SAG0159_RS113210 | -
GLYASN1c: Hydrolysis of Glycyl-L-asparagine | Glycyl-L-asparagine + H2O <=> L-asparagine + Glycine | cytosol | 3.4.11.23 | (QOR44_RS04050 or SAG0159_RS117720) or SAG0159_RS113210 | -
GLYASP1c: Hydrolysis of Glycyl-L-aspartate | Glycyl-L-aspartate + H2O <=> L-aspartate + Glycine | cytosol | 3.4.11.23 | (QOR44_RS04050 or SAG0159_RS117720) or SAG0159_RS113210 | -
GLYGLN1c: Hydrolysis of Glycyl-L-glutamine | Glycyl-L-glutamine + H2O <=> L-glutamine + Glycine | cytosol | 3.4.11.23 | (SAG0159_RS117720 or QOR44_RS04050) or SAG0159_RS113210 | -
GLYGLU1c: Hydrolysis of Glycyl-L-glutamate | Glycyl-L-glutamate + H2O <=> L-glutamate + Glycine | cytosol | 3.4.11.23 | (QOR44_RS04050 or SAG0159_RS117720) or SAG0159_RS113210 | -
GLYLEUHYDROc: Hydrolysis of Glycylleucine | Glycylleucine + H2O <=> Glycine + L-leucine | cytosol | 3.4.11.2 | (SAG0159_RS117720 or QOR44_RS04050) or SAG0159_RS113210 | -
GLYPHEHYc: Hydrolysis of Glycylphenylalanine | Glycylphenylalanine + H2O <=> Glycine + L-phenylalanine | cytosol | 3.4.11.2 | (SAG0159_RS117720 or QOR44_RS04050) or SAG0159_RS113210 | -
GLYPROPRO1c: Hydrolysis of Prolylglycine | Glycylproline + H2O <=> Glycine + L-proline | cytosol | 3.4.13.18 | (QOR44_RS04050 or SAG0159_RS117720) or SAG0159_RS113210 | -
GLYTYR1c: Hydrolysis of Glycyl-L-tyrosine | Glycyl-L-tyrosine + H2O <=> Glycine + L-tyrosine | cytosol | 3.4.11.23 | (SAG0159_RS117720 or QOR44_RS04050) or SAG0159_RS113210 | -
AMPTASEGC: Gly-Cys aminopeptidase | Gly-Cys + H2O => L-cysteine + Glycine | cytosol | - | (QOR44_RS04050 or SAG0159_RS117720) or SAG0159_RS113210 | -

Genes: QOR44_RS04050, SAG0159_RS117720, SAG0159_RS113210